Phosphatidylcholine Biosynthesis PC(24:1(15Z)/16:0) (SMP0131339, PW133007)

Organism: Mus musculus
Category: Metabolite Pathway / Metabolic
Propagated by homology from PW015901

Description
Phosphatidylcholines (PC) are a class of phospholipids that incorporate a phosphocholine headgroup into a diacylglycerol backbone. They are the most abundant phospholipid in eukaryotic cell membranes and has both structural and signalling roles. In eukaryotes, there exist two phosphatidylcholine biosynthesis pathways: the Kennedy pathway and the methylation pathway. The Kennedy pathway begins with the direct phosphorylation of free choline into phosphocholine followed by conversion into CDP-choline and subsequently phosphatidylcholine. It is the major synthesis route in animals. The methylation pathway involves the 3 successive methylations of phosphatidylethanolamine to form phosphatidylcholine. The first reaction of the Kennedy pathway involves the cytosol-localized enzyme choline/ethanolamine kinase catalyzing the conversion of choline into phosphocholine. Second, choline-phosphate cytidylyltransferase, localized to the endoplasmic reticulum membrane, catalyzes the conversion of phosphocholine to CDP-choline. Last, choline/ethanolaminephosphotransferase catalyzes phosphatidylcholine biosynthesis from CDP-choline. It requires either magnesium or manganese ions as cofactors. A parallel Kennedy pathway forms phosphatidylethanolamine from ethanolamine - the only difference being a different enzyme, ethanolamine-phosphate cytidylyltransferase, catalyzing the second step. Phosphatidylethanolamine is also synthesized from phosphatidylserine in the mitochondrial membrane by phosphatidylserine decarboxylase. Phosphatidylethanolamine funnels into the methylation pathway in which phosphatidylethanolamine N-methyltransferase (PEMT) then catalyzes three sequential N-methylation steps to convert phosphatidylethanolamine to phosphatidylcholine. PEMT uses S-adenosyl-L-methionine as a methyl donor.

Proteins
Ethanolamine-phosphate cytidylyltransferase (Pcyt2, Q922E4); Phosphatidylethanolamine N-methyltransferase (Pemt, Q61907); Phosphatidylethanolamine N-methyltransferase (Pemt, Q8R0I1); Choline-phosphate cytidylyltransferase; Choline/ethanolamine kinase; Choline/EthanolaminePhosphoTransferase

Genes in the diagram
Chka, Cept1

Metabolites
Adenosine diphosphate; Adenosine triphosphate; Carbon dioxide; CDP-Choline; CDP-ethanolamine; Choline; Cytidine monophosphate; Cytidine triphosphate; DG(24:1(15Z)/16:0/0:0); Ethanolamine; Hydrogen Ion; O-Phosphoethanolamine; PC(24:1(15Z)/16:0); PE(24:1(15Z)/16:0); PE-NMe(24:1(15Z)/16:0); PE-NMe2(24:1(15Z)/16:0); Phosphorylcholine; PS(24:1(15Z)/16:0); Pyrophosphate; S-Adenosylhomocysteine; S-Adenosylmethionine

Reactions among these elements
1. Ethanolamine + Adenosine triphosphate => O-Phosphoethanolamine + Adenosine diphosphate + Hydrogen Ion; catalysed by Choline/ethanolamine kinase (Chka)
2. Cytidine triphosphate + O-Phosphoethanolamine => Pyrophosphate + CDP-ethanolamine; catalysed by Ethanolamine-phosphate cytidylyltransferase (Pcyt2)
3. CDP-ethanolamine + DG(24:1(15Z)/16:0/0:0) => Cytidine monophosphate + PE(24:1(15Z)/16:0); catalysed by Choline/ethanolaminephosphotransferase
4. S-Adenosylmethionine + PE(24:1(15Z)/16:0) => S-Adenosylhomocysteine + PE-NMe(24:1(15Z)/16:0); catalysed by Phosphatidylethanolamine N-methyltransferase
5. PE-NMe(24:1(15Z)/16:0) + S-Adenosylmethionine => PE-NMe2(24:1(15Z)/16:0) + S-Adenosylhomocysteine; catalysed by Phosphatidylethanolamine N-methyltransferase
6. S-Adenosylmethionine + PE-NMe2(24:1(15Z)/16:0) => S-Adenosylhomocysteine + PC(24:1(15Z)/16:0); catalysed by Phosphatidylethanolamine N-methyltransferase
7. Choline + Adenosine triphosphate => Phosphorylcholine + Adenosine diphosphate; catalysed by Choline/ethanolamine kinase (Chka)
8. Phosphorylcholine + Cytidine triphosphate + Hydrogen Ion => CDP-Choline + Pyrophosphate; catalysed by Choline-phosphate cytidylyltransferase (Pcyt1a)
9. CDP-Choline + DG(24:1(15Z)/16:0/0:0) => Cytidine monophosphate + Hydrogen Ion + PC(24:1(15Z)/16:0); catalysed by Choline/ethanolaminephosphotransferase
10. PS(24:1(15Z)/16:0) => PE(24:1(15Z)/16:0) + Carbon dioxide; catalysed by Phosphatidylserine decarboxylase

References
PMID 8307580, PMID 7918629, PMID 9148929, PMID 15489334, PMID 21183079, PMID 9714798, PMID 10706593, PMID 19468303